# Metabolic pathways - Haemophilus influenzae C486 (part 3 of 5)
KEGG pathway hic01100
Organism: Haemophilus influenzae C486 (Prokaryotes > Bacteria > other Gammaproteobacteria > Haemophilus)
Genes are placed on KEGG's reference pathway by orthology. The organism may not use every step.

Proline biosynthesis, glutamate => proline (module M00015, complete in this genome):
2. L-Glutamyl 5-phosphate <=> L-Glutamate 5-semialdehyde. L-Glutamate 5-semialdehyde + Orthophosphate + NADP+ <=> L-Glutamyl 5-phosphate + NADPH + H+ (R03313, EC 1.2.1.41). Catalysed by glutamate-5-semialdehyde dehydrogenase: proA (NTHIC486_01419).
3. L-Glutamate 5-semialdehyde <=> (S)-1-Pyrroline-5-carboxylate. L-Glutamate 5-semialdehyde <=> (S)-1-Pyrroline-5-carboxylate + H2O (R03314). Non-enzymatic.
4. (S)-1-Pyrroline-5-carboxylate <=> L-Proline. L-Proline + NADP+ <=> (S)-1-Pyrroline-5-carboxylate + NADPH + H+ (R01251, EC 1.5.1.2). Catalysed by pyrroline-5-carboxylate reductase: proC (NTHIC486_00680).

Phosphatidylethanolamine (PE) biosynthesis, PA => PS => PE (module M00093, complete in this genome):
1. Phosphatidate <=> CDP-diacylglycerol. CTP + Phosphatidate <=> Diphosphate + CDP-diacylglycerol (R01799, EC 2.7.7.41). Catalysed by phosphatidate cytidylyltransferase: cdsA (NTHIC486_00063).
2. CDP-diacylglycerol <=> Phosphatidylserine. CDP-diacylglycerol + L-Serine <=> CMP + Phosphatidylserine (R01800, EC 2.7.8.8). Catalysed by CDP-diacylglycerol---serine O-phosphatidyltransferase: pssA (NTHIC486_00563).
3. Phosphatidylserine <=> Phosphatidylethanolamine. Phosphatidylserine <=> Phosphatidylethanolamine + CO2 (R02055, EC 4.1.1.65). Catalysed by phosphatidylserine decarboxylase: psd (NTHIC486_00871).

Arginine biosynthesis, ornithine => arginine (module M00844, complete in this genome):
1. Carbamoyl phosphate + L-Ornithine <=> L-Citrulline. Carbamoyl phosphate + L-Ornithine <=> Orthophosphate + L-Citrulline (R01398, EC 2.1.3.3). Catalysed by ornithine carbamoyltransferase: arcB_1 (NTHIC486_00397).
2. L-Citrulline + L-Aspartate <=> N-(L-Arginino)succinate. ATP + L-Citrulline + L-Aspartate <=> AMP + Diphosphate + N-(L-Arginino)succinate (R01954, EC 6.3.4.5). Catalysed by argininosuccinate synthase: argG (NTHIC486_01066).
3. N-(L-Arginino)succinate <=> L-Arginine + Fumarate. N-(L-Arginino)succinate <=> Fumarate + L-Arginine (R01086, EC 4.3.2.1). Catalysed by argininosuccinate lyase: argH (NTHIC486_00163).

Cysteine biosynthesis, serine => cysteine (module M00021, complete in this genome):
1. L-Serine <=> O-Acetyl-L-serine. L-Serine + Acetyl-CoA <=> O-Acetyl-L-serine + CoA (R00586, EC 2.3.1.30). Catalysed by serine O-acetyltransferase: cysE (NTHIC486_00785).
2. O-Acetyl-L-serine + Hydrogen sulfide <=> L-Cysteine. O-Acetyl-L-serine + Hydrogen sulfide <=> L-Cysteine + Acetate (R00897, EC 2.5.1.47). Catalysed by cysteine synthase: cysK (NTHIC486_01690).

Phosphate acetyltransferase-acetate kinase pathway, acetyl-CoA => acetate (module M00579, complete in this genome):
1. Acetyl-CoA <=> Acetyl phosphate. Acetyl-CoA + Orthophosphate <=> CoA + Acetyl phosphate (R00230, EC 2.3.1.8). Catalysed by phosphate acetyltransferase: pta (NTHIC486_01542).
2. Acetyl phosphate <=> Acetate. ATP + Acetate <=> ADP + Acetyl phosphate (R00315, EC 2.7.2.1). Catalysed by acetate kinase: ackA (NTHIC486_01541).

Glycolysis (Embden-Meyerhof pathway), glucose => pyruvate (module M00001, partly present):
1. alpha-D-Glucose <=> alpha-D-Glucose 6-phosphate. Reaction R01786 or R02189 or R09085. No gene is listed for this step.
2. alpha-D-Glucose 6-phosphate <=> D-Fructose 6-phosphate. Reaction R13199 (pgi), as in step 9 of module M00004.
3. D-Fructose 6-phosphate <=> D-Fructose 1,6-bisphosphate. ATP + D-Fructose 6-phosphate <=> ADP + D-Fructose 1,6-bisphosphate (R00756, EC 2.7.1.11). Catalysed by 6-phosphofructokinase 1: pfkA (NTHIC486_01785).
4. D-Fructose 1,6-bisphosphate <=> Glycerone phosphate + D-Glyceraldehyde 3-phosphate. Reaction R01068 (fbaA), as in step 7 of module M00003.
5. Glycerone phosphate <=> D-Glyceraldehyde 3-phosphate. Reaction R01015 (tpiA), as in step 6 of module M00003.
6. D-Glyceraldehyde 3-phosphate <=> 3-Phospho-D-glyceroyl phosphate. Reaction R01061 (gapA), as in step 5 of module M00003.
7. 3-Phospho-D-glyceroyl phosphate <=> 3-Phospho-D-glycerate. Reaction R01512 (pgk), as in step 4 of module M00003.
8. 3-Phospho-D-glycerate <=> 2-Phospho-D-glycerate. Reaction R01518 (gpmA), as in step 3 of module M00003.
9. 2-Phospho-D-glycerate <=> Phosphoenolpyruvate. Reaction R00658 (eno), as in step 2 of module M00003.
10. Phosphoenolpyruvate <=> Pyruvate. ATP + Pyruvate <=> ADP + Phosphoenolpyruvate (R00200, EC 2.7.1.40). Catalysed by pyruvate kinase: pykA (NTHIC486_01134).

Lysine biosynthesis, succinyl-DAP pathway, aspartate => lysine (module M00016, partly present):
1. L-Aspartate <=> 4-Phospho-L-aspartate. Reaction R00480 (thrA), as in step 1 of module M00017.
2. 4-Phospho-L-aspartate <=> L-Aspartate 4-semialdehyde. Reaction R02291 (asd), as in step 2 of module M00017.
3. L-Aspartate 4-semialdehyde <=> (2S,4S)-4-Hydroxy-2,3,4,5-tetrahydrodipicolinate. L-Aspartate 4-semialdehyde + Pyruvate <=> (2S,4S)-4-Hydroxy-2,3,4,5-tetrahydrodipicolinate + H2O (R10147, EC 4.3.3.7). Catalysed by 4-hydroxy-tetrahydrodipicolinate synthase: dapA (NTHIC486_00739).
4. (2S,4S)-4-Hydroxy-2,3,4,5-tetrahydrodipicolinate <=> 2,3,4,5-Tetrahydrodipicolinate. 2,3,4,5-Tetrahydrodipicolinate + NAD+ + H2O <=> (2S,4S)-4-Hydroxy-2,3,4,5-tetrahydrodipicolinate + NADH + H+ (R04198, EC 1.17.1.8). Catalysed by 4-hydroxy-tetrahydrodipicolinate reductase: dapB (NTHIC486_01206). Alternatively: 2,3,4,5-Tetrahydrodipicolinate + NADP+ + H2O <=> (2S,4S)-4-Hydroxy-2,3,4,5-tetrahydrodipicolinate + NADPH + H+ (R04199, EC 1.17.1.8). Catalysed by 4-hydroxy-tetrahydrodipicolinate reductase: dapB.
5. 2,3,4,5-Tetrahydrodipicolinate <=> N-Succinyl-2-L-amino-6-oxoheptanedioate. Succinyl-CoA + 2,3,4,5-Tetrahydrodipicolinate + H2O <=> CoA + N-Succinyl-2-L-amino-6-oxoheptanedioate (R04365, EC 2.3.1.117). Catalysed by 2,3,4,5-tetrahydropyridine-2,6-dicarboxylate N-succinyltransferase: dapD (NTHIC486_01512).
6. N-Succinyl-2-L-amino-6-oxoheptanedioate <=> N-Succinyl-LL-2,6-diaminoheptanedioate. Reaction R04475. No gene is listed for this step.
7. N-Succinyl-LL-2,6-diaminoheptanedioate <=> LL-2,6-Diaminoheptanedioate. N-Succinyl-LL-2,6-diaminoheptanedioate + H2O <=> Succinate + LL-2,6-Diaminoheptanedioate (R02734, EC 3.5.1.18). Catalysed by succinyl-diaminopimelate desuccinylase: dapE (NTHIC486_00938).
8. LL-2,6-Diaminoheptanedioate <=> meso-2,6-Diaminoheptanedioate (R02735, EC 5.1.1.7). Catalysed by diaminopimelate epimerase: dapF (NTHIC486_00233).
9. meso-2,6-Diaminoheptanedioate <=> L-Lysine. meso-2,6-Diaminoheptanedioate <=> L-Lysine + CO2 (R00451, EC 4.1.1.20). Catalysed by diaminopimelate decarboxylase: lysA (NTHIC486_00257).

Riboflavin biosynthesis, plants and bacteria, GTP => riboflavin/FMN/FAD (module M00125, partly present):
1. GTP <=> 2,5-Diamino-6-(5-phospho-D-ribosylamino)pyrimidin-4(3H)-one. GTP + 4 H2O <=> Formate + 2,5-Diamino-6-(5-phospho-D-ribosylamino)pyrimidin-4(3H)-one + 2 Orthophosphate (R00425, EC 3.5.4.25). Catalysed by GTP cyclohydrolase II: ribA (NTHIC486_00820).
2. 2,5-Diamino-6-(5-phospho-D-ribosylamino)pyrimidin-4(3H)-one <=> 5-Amino-6-(5'-phosphoribosylamino)uracil. 2,5-Diamino-6-(5-phospho-D-ribosylamino)pyrimidin-4(3H)-one + H2O <=> 5-Amino-6-(5'-phosphoribosylamino)uracil + Ammonia (R03459, EC 3.5.4.26). Catalysed by diaminohydroxyphosphoribosylaminopyrimidine deaminase / 5-amino-6-(5-phosphoribosylamino)uracil reductase: ribD (NTHIC486_00030).
3. 5-Amino-6-(5'-phosphoribosylamino)uracil <=> 5-Amino-6-(5'-phospho-D-ribitylamino)uracil. 5-Amino-6-(5'-phospho-D-ribitylamino)uracil + NADP+ <=> 5-Amino-6-(5'-phosphoribosylamino)uracil + NADPH + H+ (R03458, EC 1.1.1.193). Catalysed by diaminohydroxyphosphoribosylaminopyrimidine deaminase / 5-amino-6-(5-phosphoribosylamino)uracil reductase: ribD.
4. 5-Amino-6-(5'-phospho-D-ribitylamino)uracil <=> 5-Amino-6-(1-D-ribitylamino)uracil. Reaction R07280. No gene is listed for this step.
5. New starting compound: D-Ribulose 5-phosphate <=> L-3,4-Dihydroxybutan-2-one 4-phosphate. D-Ribulose 5-phosphate <=> L-3,4-Dihydroxybutan-2-one 4-phosphate + Formate (R07281, EC 4.1.99.12). Catalysed by 3,4-dihydroxy 2-butanone 4-phosphate synthase: ribB (NTHIC486_00215).
6. 5-Amino-6-(1-D-ribitylamino)uracil + L-3,4-Dihydroxybutan-2-one 4-phosphate <=> 6,7-Dimethyl-8-(D-ribityl)lumazine. 5-Amino-6-(1-D-ribitylamino)uracil + L-3,4-Dihydroxybutan-2-one 4-phosphate <=> 6,7-Dimethyl-8-(D-ribityl)lumazine + 2 H2O + Orthophosphate (R04457, EC 2.5.1.78). Catalysed by 6,7-dimethyl-8-ribityllumazine synthase: ribH (NTHIC486_01201).
7. 6,7-Dimethyl-8-(D-ribityl)lumazine <=> Riboflavin. 2 6,7-Dimethyl-8-(D-ribityl)lumazine <=> Riboflavin + 5-Amino-6-(1-D-ribitylamino)uracil (R00066, EC 2.5.1.9). Catalysed by riboflavin synthase: ribE (NTHIC486_01487).
8. Riboflavin <=> FMN. ATP + Riboflavin <=> ADP + FMN (R00549, EC 2.7.1.26). Catalysed by riboflavin kinase / FMN adenylyltransferase: ribF (NTHIC486_00010).
9. FMN <=> FAD. ATP + FMN <=> Diphosphate + FAD (R00161, EC 2.7.7.2). Catalysed by riboflavin kinase / FMN adenylyltransferase: ribF.

Menaquinone biosynthesis, chorismate (+ polyprenyl-PP) => menaquinol (module M00116, partly present):
1. Chorismate <=> Isochorismate (R01717, EC 5.4.4.2). Catalysed by menaquinone-specific isochorismate synthase: menF (NTHIC486_00704).
2. Isochorismate <=> 2-Succinyl-5-enolpyruvyl-6-hydroxy-3-cyclohexene-1-carboxylate. Isochorismate + 2-Oxoglutarate <=> 2-Succinyl-5-enolpyruvyl-6-hydroxy-3-cyclohexene-1-carboxylate + CO2 (R08165, EC 2.2.1.9). Catalysed by 2-succinyl-5-enolpyruvyl-6-hydroxy-3-cyclohexene-1-carboxylate synthase: menD (NTHIC486_00705).
3. 2-Succinyl-5-enolpyruvyl-6-hydroxy-3-cyclohexene-1-carboxylate <=> (1R,6R)-6-Hydroxy-2-succinylcyclohexa-2,4-diene-1-carboxylate. 2-Succinyl-5-enolpyruvyl-6-hydroxy-3-cyclohexene-1-carboxylate <=> (1R,6R)-6-Hydroxy-2-succinylcyclohexa-2,4-diene-1-carboxylate + Pyruvate (R08166, EC 4.2.99.20). Catalysed by 2-succinyl-6-hydroxy-2,4-cyclohexadiene-1-carboxylate synthase: menH (NTHIC486_00706).
4. (1R,6R)-6-Hydroxy-2-succinylcyclohexa-2,4-diene-1-carboxylate <=> 2-Succinylbenzoate. 2-Succinylbenzoate + H2O <=> (1R,6R)-6-Hydroxy-2-succinylcyclohexa-2,4-diene-1-carboxylate (R04031, EC 4.2.1.113). Catalysed by o-succinylbenzoate synthase: menC (NTHIC486_00005).
5. 2-Succinylbenzoate <=> 2-Succinylbenzoyl-CoA. ATP + 2-Succinylbenzoate + CoA <=> AMP + Diphosphate + 2-Succinylbenzoyl-CoA (R04030, EC 6.2.1.26). Catalysed by o-succinylbenzoate---CoA ligase: menE (NTHIC486_00837).
6. 2-Succinylbenzoyl-CoA <=> 1,4-Dihydroxy-2-naphthoyl-CoA. 2-Succinylbenzoyl-CoA <=> 1,4-Dihydroxy-2-naphthoyl-CoA + H2O (R07263, EC 4.1.3.36). Catalysed by naphthoate synthase: menB (NTHIC486_00006).
7. 1,4-Dihydroxy-2-naphthoyl-CoA <=> 1,4-Dihydroxy-2-naphthoate. 1,4-Dihydroxy-2-naphthoyl-CoA + H2O <=> 1,4-Dihydroxy-2-naphthoate + CoA (R07262, EC 3.1.2.28). Catalysed by 1,4-dihydroxy-2-naphthoyl-CoA hydrolase: NTHIC486_01581.
8. 1,4-Dihydroxy-2-naphthoate + all-trans-Polyprenyl diphosphate <=> Demethylmenaquinol. all-trans-Polyprenyl diphosphate + 1,4-Dihydroxy-2-naphthoate <=> Demethylmenaquinol + Diphosphate + CO2 (R10757, EC 2.5.1.74). Catalysed by 1,4-dihydroxy-2-naphthoate polyprenyltransferase: menA (NTHIC486_00481).
9. Demethylmenaquinol <=> Menaquinol. Reaction R09736. No gene is listed for this step.

C5 isoprenoid biosynthesis, non-mevalonate pathway (module M00096, partly present):
1. D-Glyceraldehyde 3-phosphate + Pyruvate <=> 1-Deoxy-D-xylulose 5-phosphate. Pyruvate + D-Glyceraldehyde 3-phosphate <=> 1-Deoxy-D-xylulose 5-phosphate + CO2 (R05636, EC 2.2.1.7). Catalysed by 1-deoxy-D-xylulose-5-phosphate synthase: dxs (NTHIC486_01269).
2. 1-Deoxy-D-xylulose 5-phosphate <=> 2-C-Methyl-D-erythritol 4-phosphate. 2-C-Methyl-D-erythritol 4-phosphate + NADP+ <=> 1-Deoxy-D-xylulose 5-phosphate + NADPH + H+ (R05688, EC 1.1.1.267). Catalysed by 1-deoxy-D-xylulose-5-phosphate reductoisomerase: dxr (NTHIC486_00167).
3. 2-C-Methyl-D-erythritol 4-phosphate <=> 4-(Cytidine 5'-diphospho)-2-C-methyl-D-erythritol. 2-C-Methyl-D-erythritol 4-phosphate + CTP <=> 4-(Cytidine 5'-diphospho)-2-C-methyl-D-erythritol + Diphosphate (R05633, EC 2.7.7.60). Catalysed by 2-C-methyl-D-erythritol 4-phosphate cytidylyltransferase: ispD (NTHIC486_00323).
4. 4-(Cytidine 5'-diphospho)-2-C-methyl-D-erythritol <=> 2-Phospho-4-(cytidine 5'-diphospho)-2-C-methyl-D-erythritol. 4-(Cytidine 5'-diphospho)-2-C-methyl-D-erythritol + ATP <=> 2-Phospho-4-(cytidine 5'-diphospho)-2-C-methyl-D-erythritol + ADP (R05634, EC 2.7.1.148). Catalysed by 4-diphosphocytidyl-2-C-methyl-D-erythritol kinase: ispE (NTHIC486_01482).
5. 2-Phospho-4-(cytidine 5'-diphospho)-2-C-methyl-D-erythritol <=> 2-C-Methyl-D-erythritol 2,4-cyclodiphosphate. 2-Phospho-4-(cytidine 5'-diphospho)-2-C-methyl-D-erythritol <=> 2-C-Methyl-D-erythritol 2,4-cyclodiphosphate + CMP (R05637, EC 4.6.1.12). Catalysed by 2-C-methyl-D-erythritol 2,4-cyclodiphosphate synthase: ispF (NTHIC486_00324).
6. 2-C-Methyl-D-erythritol 2,4-cyclodiphosphate <=> 1-Hydroxy-2-methyl-2-butenyl 4-diphosphate. 2-C-Methyl-D-erythritol 2,4-cyclodiphosphate + 2 Reduced ferredoxin <=> 1-Hydroxy-2-methyl-2-butenyl 4-diphosphate + H2O + 2 Oxidized ferredoxin (R08689, EC 1.17.7.1). Catalysed by (E)-4-hydroxy-3-methylbut-2-enyl-diphosphate synthase: ispG (NTHIC486_00620). Alternatively: 1-Hydroxy-2-methyl-2-butenyl 4-diphosphate + H2O + Oxidized flavodoxin <=> 2-C-Methyl-D-erythritol 2,4-cyclodiphosphate + Reduced flavodoxin (R10859, EC 1.17.7.3). Catalysed by (E)-4-hydroxy-3-methylbut-2-enyl-diphosphate synthase: ispG.
7. 1-Hydroxy-2-methyl-2-butenyl 4-diphosphate <=> Isopentenyl diphosphate. 1-Hydroxy-2-methyl-2-butenyl 4-diphosphate + 2 Reduced ferredoxin + 2 H+ <=> Isopentenyl diphosphate + 2 Oxidized ferredoxin + H2O (R05884, EC 1.17.7.4). Catalysed by 4-hydroxy-3-methylbut-2-en-1-yl diphosphate reductase: ispH (NTHIC486_01762).
8. Isopentenyl diphosphate <=> Dimethylallyl diphosphate. Reaction R01123. No gene is listed for this step.

Formaldehyde assimilation, serine pathway (module M00346, partly present):
1. Glycine <=> L-Serine. 5,10-Methylenetetrahydrofolate + Glycine + H2O <=> Tetrahydrofolate + L-Serine (R00945, EC 2.1.2.1). Catalysed by glycine hydroxymethyltransferase: glyA (NTHIC486_00092).
2. L-Serine <=> Hydroxypyruvate. Reaction R00588. No gene is listed for this step.
3. Hydroxypyruvate <=> D-Glycerate. D-Glycerate + NAD+ <=> Hydroxypyruvate + NADH + H+ (R01388, EC 1.1.1.29). Catalysed by glycerate dehydrogenase: NTHIC486_01151.
4. D-Glycerate <=> 2-Phospho-D-glycerate. D-Glycerate + ATP <=> 2-Phospho-D-glycerate + ADP (R08572, EC 2.7.1.165). Catalysed by glycerate 2-kinase: glxK (NTHIC486_00946).
5. 2-Phospho-D-glycerate <=> Phosphoenolpyruvate. Reaction R00658 (eno), as in step 2 of module M00003.
6. Phosphoenolpyruvate <=> Oxaloacetate. Orthophosphate + Oxaloacetate <=> H2O + Phosphoenolpyruvate + CO2 (R00345, EC 4.1.1.31). Catalysed by phosphoenolpyruvate carboxylase: ppc (NTHIC486_01514).
7. Oxaloacetate <=> (S)-Malate. Reaction R00342 (mdh), as in step 7 of module M00011.
8. (S)-Malate <=> L-Malyl-CoA. Reaction R01256. No gene is listed for this step.
9. L-Malyl-CoA <=> Glyoxylate. Reaction R00473. No gene is listed for this step.
10. Glyoxylate <=> Glycine. Reaction R00588. No gene is listed for this step.

Semi-phosphorylative Entner-Doudoroff pathway, gluconate => glycerate-3P (module M00308, partly present):
1. D-Gluconic acid <=> 2-Dehydro-3-deoxy-D-gluconate. Reaction R01538. No gene is listed for this step.
2. 2-Dehydro-3-deoxy-D-gluconate <=> 2-Dehydro-3-deoxy-6-phospho-D-gluconate. ATP + 2-Dehydro-3-deoxy-D-gluconate <=> ADP + 2-Dehydro-3-deoxy-6-phospho-D-gluconate (R01541, EC 2.7.1.45). Catalysed by 2-dehydro-3-deoxygluconokinase: ydjH (NTHIC486_00993).
3. 2-Dehydro-3-deoxy-6-phospho-D-gluconate <=> D-Glyceraldehyde 3-phosphate + Pyruvate (R05605, EC 4.1.2.14). Catalysed by 2-dehydro-3-deoxyphosphogluconate aldolase / (4S)-4-hydroxy-2-oxoglutarate aldolase: eda (NTHIC486_00995).
4. D-Glyceraldehyde 3-phosphate <=> 3-Phospho-D-glyceroyl phosphate. Reaction R01061 (gapA), as in step 5 of module M00003.
5. 3-Phospho-D-glyceroyl phosphate <=> 3-Phospho-D-glycerate. Reaction R01512 (pgk), as in step 4 of module M00003.

Adenine ribonucleotide degradation, AMP => Urate (module M00958, partly present):
1. AMP <=> IMP. Reaction R00181. No gene is listed for this step.
2. IMP <=> Inosine. IMP + H2O <=> Inosine + Orthophosphate (R01126, EC 3.1.3.5). Catalysed by 5'/3'-nucleotidase: surE (NTHIC486_00290); 5'-nucleotidase / UDP-sugar diphosphatase: NTHIC486_00825.
3. From the substrate of step 1: AMP <=> Adenosine. AMP + H2O <=> Adenosine + Orthophosphate (R00183, EC 3.1.3.5). Catalysed by 5'/3'-nucleotidase: surE; 5'-nucleotidase / UDP-sugar diphosphatase: NTHIC486_00825.
4. Adenosine <=> Inosine. Adenosine + H2O <=> Inosine + Ammonia (R01560, EC 3.5.4.4). Catalysed by purine-nucleoside/S-methyl-5'-thioadenosine phosphorylase / adenosine deaminase: yfiH (NTHIC486_00859).
5. Inosine <=> Hypoxanthine. Inosine + Orthophosphate <=> Hypoxanthine + alpha-D-Ribose 1-phosphate (R01863, EC 2.4.2.1). Catalysed by purine-nucleoside phosphorylase: deoD (NTHIC486_00474); purine-nucleoside/S-methyl-5'-thioadenosine phosphorylase / adenosine deaminase: yfiH.
6. Hypoxanthine <=> Xanthine. Reaction R01768 or R01769. No gene is listed for this step.
7. Xanthine <=> Urate. Reaction R02103 or R02107. No gene is listed for this step.

Phenylalanine biosynthesis, chorismate => phenylpyruvate => phenylalanine (module M00024, partly present):
1. Chorismate <=> Prephenate (R01715, EC 5.4.99.5). Catalysed by chorismate mutase / prephenate dehydratase: pheA (NTHIC486_01597); chorismate mutase / prephenate dehydrogenase: tyrA (NTHIC486_01374).
2. Prephenate <=> Phenylpyruvate. Prephenate <=> Phenylpyruvate + H2O + CO2 (R01373, EC 4.2.1.51). Catalysed by chorismate mutase / prephenate dehydratase: pheA.
3. Phenylpyruvate <=> L-Phenylalanine. L-Phenylalanine + 2-Oxoglutarate <=> Phenylpyruvate + L-Glutamate (R00694, EC 2.6.1.1, 2.6.1.9). Catalysed by aspartate aminotransferase: aspC (NTHIC486_01493); histidinol-phosphate aminotransferase: hisC, hisC2.

Tyrosine biosynthesis, chorismate => HPP => tyrosine (module M00025, partly present):
1. Chorismate <=> Prephenate. Reaction R01715 (pheA, tyrA), as in step 1 of module M00024.
2. Prephenate <=> 3-(4-Hydroxyphenyl)pyruvate. Prephenate + NAD+ <=> 3-(4-Hydroxyphenyl)pyruvate + CO2 + NADH + H+ (R01728, EC 1.3.1.12). Catalysed by chorismate mutase / prephenate dehydrogenase: tyrA.
3. 3-(4-Hydroxyphenyl)pyruvate <=> L-Tyrosine. L-Tyrosine + 2-Oxoglutarate <=> 3-(4-Hydroxyphenyl)pyruvate + L-Glutamate (R00734, EC 2.6.1.1, 2.6.1.9). Catalysed by aspartate aminotransferase: aspC; histidinol-phosphate aminotransferase: hisC, hisC2.

De novo pyrimidine biosynthesis, glutamine (+ PRPP) => UMP (module M00051, partly present):
1. L-Glutamine <=> Carbamoyl phosphate. Reaction R00575. No gene is listed for this step.
2. Carbamoyl phosphate <=> N-Carbamoyl-L-aspartate. Reaction R01397. No gene is listed for this step.
3. N-Carbamoyl-L-aspartate <=> (S)-Dihydroorotate. Reaction R01993. No gene is listed for this step.
4. (S)-Dihydroorotate <=> Orotate. (S)-Dihydroorotate + Quinone <=> Orotate + Hydroquinone (R01868, EC 1.3.5.2). Catalysed by dihydroorotate dehydrogenase: pyrD (NTHIC486_01302).
5. Orotate + 5-Phospho-alpha-D-ribose 1-diphosphate <=> Orotidine 5'-phosphate. Orotidine 5'-phosphate + Diphosphate <=> Orotate + 5-Phospho-alpha-D-ribose 1-diphosphate (R01870, EC 2.4.2.10). Catalysed by orotate phosphoribosyltransferase: pyrE (NTHIC486_00720).
6. Orotidine 5'-phosphate <=> UMP. Orotidine 5'-phosphate <=> UMP + CO2 (R00965, EC 4.1.1.23). Catalysed by orotidine-5'-phosphate decarboxylase: pyrF (NTHIC486_01433).

C1-unit interconversion, prokaryotes (module M00140, partly present):
1. Tetrahydrofolate <=> 5,10-Methylenetetrahydrofolate. Reaction R00945 (glyA), as in step 1 of module M00346.
2. 5,10-Methylenetetrahydrofolate <=> 5,10-Methenyltetrahydrofolate. 5,10-Methylenetetrahydrofolate + NADP+ <=> 5,10-Methenyltetrahydrofolate + NADPH (R01220, EC 1.5.1.5). Catalysed by methylenetetrahydrofolate dehydrogenase (NADP+) / methenyltetrahydrofolate cyclohydrolase: folD (NTHIC486_00788).
3. 5,10-Methenyltetrahydrofolate <=> 10-Formyltetrahydrofolate. 5,10-Methenyltetrahydrofolate + H2O <=> 10-Formyltetrahydrofolate + H+ (R01655, EC 3.5.4.9). Catalysed by methylenetetrahydrofolate dehydrogenase (NADP+) / methenyltetrahydrofolate cyclohydrolase: folD.
4. 10-Formyltetrahydrofolate <=> Tetrahydrofolate. Reaction R00943. No gene is listed for this step.

Isoleucine biosynthesis, pyruvate => 2-oxobutanoate (module M00535, partly present):
1. Pyruvate <=> (R)-2-Methylmalate. Reaction R07399. No gene is listed for this step.
2. (R)-2-Methylmalate <=> 2-Methylmaleate. (R)-2-Methylmalate <=> 2-Methylmaleate + H2O (R03896, EC 4.2.1.35). Catalysed by 3-isopropylmalate/(R)-2-methylmalate dehydratase large subunit: leuC; 3-isopropylmalate/(R)-2-methylmalate dehydratase small subunit: leuD1.
3. 2-Methylmaleate <=> D-erythro-3-Methylmalate. 2-Methylmaleate + H2O <=> D-erythro-3-Methylmalate (R03898, EC 4.2.1.35). Catalysed by 3-isopropylmalate/(R)-2-methylmalate dehydratase large subunit: leuC; 3-isopropylmalate/(R)-2-methylmalate dehydratase small subunit: leuD1.
4. D-erythro-3-Methylmalate <=> 2-Oxobutanoate. 2-Oxobutanoate + CO2 + NADH + H+ <=> D-erythro-3-Methylmalate + NAD+ (R00994, EC 1.1.1.85). Catalysed by 3-isopropylmalate dehydrogenase: leuB.

Dissimilatory nitrate reduction, nitrate => ammonia (module M00530, partly present):
1. Nitrate <=> Nitrite. Nitrite + Acceptor + H2O <=> Nitrate + Reduced acceptor (R00798, EC 1.7.99.-). Catalysed by nitrate reductase (cytochrome): napA (NTHIC486_00641); nitrate reductase (cytochrome), electron transfer subunit: napB (NTHIC486_00638). Alternatively: 2 Ferrocytochrome + Nitrate <=> 2 Ferricytochrome + Nitrite + H2O (R03071, EC 1.9.6.1). Catalysed by nitrate reductase (cytochrome): napA.
2. Nitrite <=> Ammonia. Ammonia + 2 H2O + 6 Ferricytochrome c <=> Nitrite + 6 Ferrocytochrome c + 6 H+ (R05712, EC 1.7.2.2). Catalysed by nitrite reductase (cytochrome c-552): nrfA (NTHIC486_01724).

Cysteine biosynthesis, methionine => cysteine (module M00609, partly present):
1. L-Methionine <=> S-Adenosyl-L-methionine. Orthophosphate + Diphosphate + S-Adenosyl-L-methionine <=> ATP + L-Methionine + H2O (R00177, EC 2.5.1.6). Catalysed by S-adenosylmethionine synthetase: metK (NTHIC486_01571).
2. S-Adenosyl-L-methionine <=> S-Adenosyl-L-homocysteine. Reaction R10404. No gene is listed for this step.
3. S-Adenosyl-L-homocysteine <=> S-Ribosyl-L-homocysteine. S-Adenosyl-L-homocysteine + H2O <=> S-Ribosyl-L-homocysteine + Adenine (R00194, EC 3.2.2.9). Catalysed by adenosylhomocysteine nucleosidase: mtnN (NTHIC486_01529).
4. S-Ribosyl-L-homocysteine <=> L-Homocysteine. S-Ribosyl-L-homocysteine <=> (S)-4,5-Dihydroxypentane-2,3-dione + L-Homocysteine (R01291, EC 4.4.1.21). Catalysed by S-ribosylhomocysteine lyase: luxS (NTHIC486_00496).
5. L-Homocysteine <=> L-Cystathionine. Reaction R10305. No gene is listed for this step.
6. L-Cystathionine <=> L-Cysteine. Reaction R01001. No gene is listed for this step.

Thiamine biosynthesis, archaea, AIR (+ NAD+) => TMP/TPP (module M00896, partly present):
1. Glycine + NAD+ <=> ADP-5-ethyl-4-methylthiazole-2-carboxylate. Reaction R12026. No gene is listed for this step.
2. ADP-5-ethyl-4-methylthiazole-2-carboxylate <=> 2-(2-Carboxy-4-methylthiazol-5-yl)ethyl phosphate. Reaction R10711. No gene is listed for this step.
3. New starting compound: Aminoimidazole ribotide <=> 4-Amino-2-methyl-5-(phosphooxymethyl)pyrimidine. Reaction R03472. No gene is listed for this step.
4. 4-Amino-2-methyl-5-(phosphooxymethyl)pyrimidine <=> 4-Amino-5-hydroxymethyl-2-methylpyrimidine diphosphate. Reaction R04509 (thiD), as in step 3 of module M00899.
5. 4-Amino-5-hydroxymethyl-2-methylpyrimidine diphosphate + 2-(2-Carboxy-4-methylthiazol-5-yl)ethyl phosphate <=> Thiamin monophosphate. 4-Amino-5-hydroxymethyl-2-methylpyrimidine diphosphate + 2-(2-Carboxy-4-methylthiazol-5-yl)ethyl phosphate <=> Thiamin monophosphate + Diphosphate + CO2 (R10712, EC 2.5.1.3). Catalysed by thiamine-phosphate pyrophosphorylase: thiE.
6. Thiamin monophosphate <=> Thiamin diphosphate. ATP + Thiamin monophosphate <=> ADP + Thiamin diphosphate (R00617, EC 2.7.4.16). Catalysed by thiamine-monophosphate kinase: thiL (NTHIC486_01203).

C10-C20 isoprenoid biosynthesis, bacteria (module M00364, partly present):
1. Dimethylallyl diphosphate + Isopentenyl diphosphate <=> Geranyl diphosphate. Dimethylallyl diphosphate + Isopentenyl diphosphate <=> Diphosphate + Geranyl diphosphate (R01658, EC 2.5.1.1). Catalysed by farnesyl diphosphate synthase: ispA (NTHIC486_01270).
2. Geranyl diphosphate + Isopentenyl diphosphate <=> trans,trans-Farnesyl diphosphate. Geranyl diphosphate + Isopentenyl diphosphate <=> Diphosphate + trans,trans-Farnesyl diphosphate (R02003, EC 2.5.1.10). Catalysed by farnesyl diphosphate synthase: ispA.
3. trans,trans-Farnesyl diphosphate + Isopentenyl diphosphate <=> Geranylgeranyl diphosphate. Reaction R02061. No gene is listed for this step.

Guanine ribonucleotide degradation, GMP => Urate (module M00959, partly present):
1. GMP <=> Guanosine. GMP + H2O <=> Guanosine + Orthophosphate (R01227, EC 3.1.3.5). Catalysed by 5'/3'-nucleotidase: surE; 5'-nucleotidase / UDP-sugar diphosphatase: NTHIC486_00825.
2. Guanosine <=> Guanine. Guanosine + Orthophosphate <=> Guanine + alpha-D-Ribose 1-phosphate (R02147, EC 2.4.2.1). Catalysed by purine-nucleoside phosphorylase: deoD; purine-nucleoside/S-methyl-5'-thioadenosine phosphorylase / adenosine deaminase: yfiH.
3. Guanine <=> Xanthine. Reaction R01676. No gene is listed for this step.
4. Xanthine <=> Urate. Reaction R02103 or R02107. No gene is listed for this step.

GDP-DDmanHep biosynthesis, sedoheptulose-7P => GDP-DDmanHep (module M01028, partly present):
1. Sedoheptulose 7-phosphate <=> D-glycero-alpha-D-manno-Heptose 7-phosphate (R09769, EC 5.3.1.28). Catalysed by D-sedoheptulose 7-phosphate isomerase: gmhA.
2. D-glycero-alpha-D-manno-Heptose 7-phosphate <=> D-glycero-alpha-D-manno-Heptose 1,7-bisphosphate. Reaction R09770. No gene is listed for this step.
3. D-glycero-alpha-D-manno-Heptose 1,7-bisphosphate <=> D-glycero-alpha-D-manno-Heptose 1-phosphate. D-glycero-alpha-D-manno-Heptose 1,7-bisphosphate + H2O <=> D-glycero-alpha-D-manno-Heptose 1-phosphate + Orthophosphate (R09771, EC 3.1.3.83). Catalysed by D-glycero-D-manno-heptose 1,7-bisphosphate phosphatase: gmhB.
4. D-glycero-alpha-D-manno-Heptose 1-phosphate <=> GDP-D-glycero-alpha-D-manno-heptose. Reaction R09772. No gene is listed for this step.

Further reactions:
* 3-Oxopropanoate <=> 3-Hydroxypropanoate. 3-Hydroxypropanoate + NADP+ <=> 3-Oxopropanoate + NADPH + H+ (R09289, EC 1.1.1.-). Catalysed by 3-hydroxy acid dehydrogenase / malonic semialdehyde reductase: ydfG (NTHIC486_01281).
* 2-Oxoglutarate <=> L-Glutamate. L-Glutamate + NADP+ + H2O <=> 2-Oxoglutarate + Ammonia + NADPH + H+ (R00248, EC 1.4.1.4). Catalysed by glutamate dehydrogenase (NADP+): gdhA (NTHIC486_00842).
* D-Erythrose 4-phosphate + Glycerone phosphate <=> Sedoheptulose 1,7-bisphosphate. Sedoheptulose 1,7-bisphosphate <=> Glycerone phosphate + D-Erythrose 4-phosphate (R01829, EC 4.1.2.13). Catalysed by fructose-bisphosphate aldolase, class II: fbaA.
* 5'-Methylthioadenosine <=> 5-Methylthio-D-ribose. 5'-Methylthioadenosine + H2O <=> Adenine + 5-Methylthio-D-ribose (R01401, EC 3.2.2.9). Catalysed by adenosylhomocysteine nucleosidase: mtnN.
* 5'-Methylthioadenosine <=> S-Methyl-5-thio-D-ribose 1-phosphate. 5'-Methylthioadenosine + Orthophosphate <=> Adenine + S-Methyl-5-thio-D-ribose 1-phosphate (R01402, EC 2.4.2.28). Catalysed by purine-nucleoside/S-methyl-5'-thioadenosine phosphorylase / adenosine deaminase: yfiH.
* Uroporphyrinogen III <=> Precorrin 2. 2 S-Adenosyl-L-methionine + Uroporphyrinogen III <=> 2 S-Adenosyl-L-homocysteine + Precorrin 2 (R03194, EC 2.1.1.107). Catalysed by uroporphyrin-III C-methyltransferase: NTHIC486_00782.
* L-Glutamate <=> L-Glutamyl-tRNA(Glu). tRNA(Glu) + L-Glutamate + ATP <=> L-Glutamyl-tRNA(Glu) + Diphosphate + AMP (R05578, EC 6.1.1.17). Catalysed by glutamyl-tRNA synthetase: gltX (NTHIC486_00717).
* Protoporphyrin <=> Heme. Protoporphyrin + Fe2+ <=> Heme + 2 H+ (R00310, EC 4.98.1.1). Catalysed by protoporphyrin/coproporphyrin ferrochelatase: hemH (NTHIC486_01582).
* 2-Phosphoglycolate <=> Glycolate. 2-Phosphoglycolate + H2O <=> Glycolate + Orthophosphate (R01334, EC 3.1.3.18). Catalysed by phosphoglycolate phosphatase: gph (NTHIC486_00425).
* Glycine <=> Ammonia. Glycine + Tetrahydrofolate + NAD+ <=> 5,10-Methylenetetrahydrofolate + Ammonia + CO2 + NADH + H+ (R01221, EC 1.4.1.27). Catalysed by dihydrolipoyl dehydrogenase: lpdA.
* Uridine <=> alpha-D-Ribose 1-phosphate. Uridine + Orthophosphate <=> Uracil + alpha-D-Ribose 1-phosphate (R01876, EC 2.4.2.3). Catalysed by uridine phosphorylase: udp (NTHIC486_00708).
* D-Ribulose 1-phosphate <=> Glycerone phosphate. D-Ribulose 1-phosphate <=> Glycerone phosphate + Glycolaldehyde (R12696, EC 4.1.2.17). Catalysed by L-fuculose-phosphate aldolase: fucA (NTHIC486_00792).
* Adenylyl-[sulfur-carrier protein] <=> Thiocarboxy-[sulfur-carrier protein]. [Enzyme]-S-sulfanylcysteine + Adenylyl-[sulfur-carrier protein] + Reduced acceptor <=> AMP + Thiocarboxy-[sulfur-carrier protein] + [Enzyme]-cysteine + Acceptor (R07461, EC 2.8.1.4). Catalysed by tRNA uracil 4-sulfurtransferase: thiI (NTHIC486_01272).
* D-Xylulose <=> D-Xylulose 5-phosphate. ATP + D-Xylulose <=> ADP + D-Xylulose 5-phosphate (R01639, EC 2.7.1.17). Catalysed by xylulokinase: xylB_1 (NTHIC486_01627).
* Coproporphyrin III <=> Fe-coproporphyrin III. Fe-coproporphyrin III + 2 H+ <=> Coproporphyrin III + Fe2+ (R11329, EC 4.99.1.9). Catalysed by protoporphyrin/coproporphyrin ferrochelatase: hemH.
* Nicotinate D-ribonucleotide <=> Deamino-NAD+. ATP + Nicotinate D-ribonucleotide <=> Diphosphate + Deamino-NAD+ (R03005, EC 2.7.7.1). Catalysed by HTH-type transcriptional regulator, transcriptional repressor of NAD biosynthesis genes: nadR (NTHIC486_00216).
* L-Leucine <=> 4-Methyl-2-oxopentanoate. L-Leucine + 2-Oxoglutarate <=> 4-Methyl-2-oxopentanoate + L-Glutamate (R01090, EC 2.6.1.42). Catalysed by branched-chain amino acid aminotransferase: ilvE.
* 3-Methylbutanoyl-CoA <=> 3-Methylcrotonyl-CoA. 3-Methylbutanoyl-CoA + FAD <=> 3-Methylcrotonyl-CoA + FADH2 (R04095, EC 1.3.8.4). Catalysed by isovaleryl-CoA dehydrogenase: NTHIC486_00961.
* D-Mannose 6-phosphate <=> D-Mannose 1-phosphate (R01818, EC 5.4.2.8). Catalysed by phosphomannomutase: NTHIC486_00242.
* Oxaloacetate <=> L-Aspartate. L-Aspartate + 2-Oxoglutarate <=> Oxaloacetate + L-Glutamate (R00355, EC 2.6.1.1). Catalysed by aspartate aminotransferase: aspC.
* Pyruvate <=> L-Alanine. L-Alanine + 2-Oxoglutarate <=> Pyruvate + L-Glutamate (R00258, EC 2.6.1.2). Catalysed by alanine-synthesizing transaminase: NTHIC486_00703.
* Anthraniloyl-CoA <=> 2-Methylquinolin-4-ol. Anthraniloyl-CoA + 2 Malonyl-CoA <=> 2-Methylquinolin-4-ol + 3 CO2 + 3 CoA (R12049, EC 2.3.1.-). Catalysed by acyl carrier protein: acpP (NTHIC486_00877).
* Indoleglycerol phosphate <=> Indole. Indoleglycerol phosphate <=> Indole + D-Glyceraldehyde 3-phosphate (R02340, EC 4.2.1.20). Catalysed by tryptophan synthase alpha chain: trpA; tryptophan synthase beta chain: trpB.
* 5,10-Methylenetetrahydrofolate <=> 5-Methyltetrahydrofolate. 5-Methyltetrahydrofolate + NAD+ <=> 5,10-Methylenetetrahydrofolate + NADH + H+ (R07168, EC 1.5.1.54). Catalysed by methylenetetrahydrofolate reductase (NADH): metF (NTHIC486_01264).
* 2-Oxo-3-hydroxy-4-phosphobutanoate <=> O-Phospho-4-hydroxy-L-threonine. O-Phospho-4-hydroxy-L-threonine + 2-Oxoglutarate <=> 2-Oxo-3-hydroxy-4-phosphobutanoate + L-Glutamate (R05085, EC 2.6.1.52). Catalysed by phosphoserine aminotransferase: serC.
